Model Exported from COBRA Toolbox (Porthmeus/MeMoMe): (81) Peptidoglycan 6
Organism: an organism or community that the file does not name
10 reactions.

- 24 CDPglycerol + Diglucosyl-1,2 diisoheptadecanoylglycerol -> 24 CMP + Isoheptadecanoyllipoteichoic acid (n=24), linked, unsubstituted in the cytosol. isoheptadecanoyl-lipoteichoic acid synthesis (n=24), linked, unsubstituted (EC 2.7.8.12), no gene assigned. GF.3.6.3.40.cpd15669
- 24 ATP + 24 D-Alanine + Isoheptadecanoyllipoteichoic acid (n=24), linked, unsubstituted -> 24 PPi + 24 AMP + Isoheptadecanoyllipoteichoic acid (n=24), linked, D-alanine substituted in the cytosol. isoheptadecanoyl-lipoteichoic acid synthesis (n=24), unlinked, D-alanine substituted, no gene assigned. GF.2.7.8.12.cpd15661
- 45 CDPglycerol + N-Acetyl-beta-D-mannosaminyl-1,4-N-acetyl-D- glucosaminyldiphosphoundecaprenol -> 45 CMP + Prenol-45n teichoic acid in the cytosol. CDP-glycerol:poly(glycerophosphate) glycerophosphotransferase (EC 2.7.8.12), no gene assigned. GF.acetateTrans
- 45 ATP + 45 D-Alanine + Prenol-45n teichoic acid -> 45 PPi + 45 AMP + Prenol-45n teichoic acid-alanine substituted in the cytosol. D-alanine-poly(phosphoribitol) ligase (EC 6.1.1.13), no gene assigned. GF.NicotinatePerm
- NADPH + H+ + 1-Hydroxy-2-methyl-2-butenyl 4-diphosphate -> H2O + NADP + Isopentenyldiphosphate in the cytosol. isopentenyl-diphosphate:NAD(P)+ oxidoreductase (EC 1.17.1.2), no gene assigned. Closed in the default model.
- NADH + H+ + 1-Hydroxy-2-methyl-2-butenyl 4-diphosphate -> H2O + NAD + Isopentenyldiphosphate in the cytosol. 1-hydroxy-2-methyl-2-(E)-butenyl 4-diphosphate reductase (ipdp) (EC 1.17.1.2), no gene assigned. Closed in the default model.
- 2 H+ + 1-Hydroxy-2-methyl-2-butenyl 4-diphosphate + 2 Reducedferredoxin -> H2O + Isopentenyldiphosphate + 2 Oxidizedferredoxin in the cytosol. isopentenyl-diphosphate:NAD(P)+ oxidoreductase (EC 1.17.1.2), no gene assigned.
- NADH + H+ + 1-Hydroxy-2-methyl-2-butenyl 4-diphosphate -> H2O + NAD + DMAPP in the cytosol. 1-hydroxy-2-methyl-2-(E)-butenyl 4-diphosphate reductase (dmpp) (EC 1.17.1.2), no gene assigned. Closed in the default model.
- NADPH + H+ + 1-Hydroxy-2-methyl-2-butenyl 4-diphosphate -> H2O + NADP + DMAPP in the cytosol. dimethyallyl diphosphate:NADP+ oxidoreductase (EC 1.17.1.2), no gene assigned. Closed in the default model.
- 2 H+ + 1-Hydroxy-2-methyl-2-butenyl 4-diphosphate + 2 Reducedferredoxin -> H2O + DMAPP + 2 Oxidizedferredoxin in the cytosol. dimethyallyl diphosphate:NADP+ oxidoreductase (EC 1.17.1.2), no gene assigned.